# Carbon metabolism - Kluyvera intermedia
KEGG pathway kie01200
Organism: Kluyvera intermedia (Prokaryotes > Bacteria > Enterobacteria > Kluyvera)
The steps and any description are KEGG's general ones. This genome's genes are matched to them by orthology.
Class: Pathway map

## Glycolysis (Embden-Meyerhof pathway), glucose => pyruvate (module M00001, complete in this genome)
1) alpha-D-Glucose => alpha-D-Glucose 6-phosphate. ATP + alpha-D-Glucose <=> ADP + alpha-D-Glucose 6-phosphate (R01786, EC 2.7.1.2). Catalysed by glucokinase: glk (NCTC12125_00320).
2) alpha-D-Glucose 6-phosphate <=> D-Fructose 6-phosphate (R13199, EC 5.3.1.9). Catalysed by glucose-6-phosphate isomerase: pgi (NCTC12125_03471).
3) D-Fructose 6-phosphate => D-Fructose 1,6-bisphosphate. ATP + D-Fructose 6-phosphate <=> ADP + D-Fructose 1,6-bisphosphate (R00756, EC 2.7.1.11). Catalysed by 6-phosphofructokinase 1: pfkA (NCTC12125_03688); 6-phosphofructokinase 2: pfkB (NCTC12125_01126).
4) D-Fructose 1,6-bisphosphate <=> Glycerone phosphate + D-Glyceraldehyde 3-phosphate (R01068, EC 4.1.2.13). Catalysed by fructose-bisphosphate aldolase, class II: fbaA (NCTC12125_04719); fructose-bisphosphate aldolase, class I: fbaB (NCTC12125_00563).
5) Glycerone phosphate <=> D-Glyceraldehyde 3-phosphate. D-Glyceraldehyde 3-phosphate <=> Glycerone phosphate (R01015, EC 5.3.1.1). Catalysed by triosephosphate isomerase (TIM): tpiA (NCTC12125_03906).
6) D-Glyceraldehyde 3-phosphate <=> 3-Phospho-D-glyceroyl phosphate. D-Glyceraldehyde 3-phosphate + Orthophosphate + NAD+ <=> 3-Phospho-D-glyceroyl phosphate + NADH + H+ (R01061, EC 1.2.1.12). Catalysed by glyceraldehyde 3-phosphate dehydrogenase (phosphorylating): gap (NCTC12125_01224), gapA (NCTC12125_01696).
7) 3-Phospho-D-glyceroyl phosphate <=> 3-Phospho-D-glycerate. ATP + 3-Phospho-D-glycerate <=> ADP + 3-Phospho-D-glyceroyl phosphate (R01512, EC 2.7.2.3). Catalysed by phosphoglycerate kinase: pgk (NCTC12125_04718).
8) 3-Phospho-D-glycerate <=> 2-Phospho-D-glycerate. 2-Phospho-D-glycerate <=> 3-Phospho-D-glycerate (R01518, EC 5.4.2.11, 5.4.2.12). Catalysed by 2,3-bisphosphoglycerate-dependent phosphoglycerate mutase: gpmA (NCTC12125_02235); 2,3-bisphosphoglycerate-independent phosphoglycerate mutase: gpmI (NCTC12125_03949); 2,3-bisphosphoglycerate-dependent phosphoglycerate mutase: cobC_2 (NCTC12125_03061).
9) 2-Phospho-D-glycerate <=> Phosphoenolpyruvate. 2-Phospho-D-glycerate <=> Phosphoenolpyruvate + H2O (R00658, EC 4.2.1.11). Catalysed by enolase 1/2/3: eno_1 (NCTC12125_04924), eno_2 (NCTC12125_04925).
10) Phosphoenolpyruvate => Pyruvate. ATP + Pyruvate <=> ADP + Phosphoenolpyruvate (R00200, EC 2.7.1.40). Catalysed by pyruvate kinase: pykA (NCTC12125_00942), pykF_1 (NCTC12125_01186).

## Citrate cycle (TCA cycle, Krebs cycle) (module M00009, complete in this genome)
1) Acetyl-CoA + Oxaloacetate <=> Citrate. Citrate + CoA <=> Acetyl-CoA + H2O + Oxaloacetate (R00351, EC 2.3.3.1). Catalysed by citrate synthase: gltA (NCTC12125_02270).
2) Citrate => Isocitrate. Citrate <=> cis-Aconitate + H2O (R01325, EC 4.2.1.3). Catalysed by aconitate hydratase: acnA (NCTC12125_01609); aconitate hydratase 2 / 2-methylisocitrate dehydratase: acnB (NCTC12125_02913). Then: Isocitrate <=> cis-Aconitate + H2O (R01900, EC 4.2.1.3). Catalysed by aconitate hydratase: acnA; aconitate hydratase 2 / 2-methylisocitrate dehydratase: acnB. Alternatively: Citrate <=> Isocitrate (R01324, EC 4.2.1.3). Catalysed by aconitate hydratase: acnA; aconitate hydratase 2 / 2-methylisocitrate dehydratase: acnB.
3) Isocitrate => 2-Oxoglutarate. Isocitrate + NADP+ <=> Oxalosuccinate + NADPH + H+ (R01899, EC 1.1.1.42). Catalysed by isocitrate dehydrogenase: icd_2 (NCTC12125_01751). Then: Oxalosuccinate <=> 2-Oxoglutarate + CO2 (R00268, EC 1.1.1.42). Catalysed by isocitrate dehydrogenase: icd_2. Alternatively: Isocitrate + NADP+ <=> 2-Oxoglutarate + CO2 + NADPH + H+ (R00267, EC 1.1.1.42). Catalysed by isocitrate dehydrogenase: icd_2.
4) 2-Oxoglutarate + Enzyme N6-(lipoyl)lysine => [Dihydrolipoyllysine-residue succinyltransferase] S-succinyldihydrolipoyllysine. 2-Oxoglutarate + Thiamin diphosphate <=> 3-Carboxy-1-hydroxypropyl-ThPP + CO2 (R00621, EC 1.2.4.2). Catalysed by 2-oxoglutarate dehydrogenase E1 component: sucA (NCTC12125_02265). Then: 3-Carboxy-1-hydroxypropyl-ThPP + Enzyme N6-(lipoyl)lysine <=> [Dihydrolipoyllysine-residue succinyltransferase] S-succinyldihydrolipoyllysine + Thiamin diphosphate (R03316, EC 1.2.4.2). Catalysed by 2-oxoglutarate dehydrogenase E1 component: sucA. Alternatively: 2-Oxoglutarate + Enzyme N6-(lipoyl)lysine <=> [Dihydrolipoyllysine-residue succinyltransferase] S-succinyldihydrolipoyllysine + CO2 (R01700, EC 1.2.4.2). Catalysed by 2-oxoglutarate dehydrogenase E1 component: sucA.
5) [Dihydrolipoyllysine-residue succinyltransferase] S-succinyldihydrolipoyllysine => Succinyl-CoA + Enzyme N6-(dihydrolipoyl)lysine. Succinyl-CoA + Enzyme N6-(dihydrolipoyl)lysine <=> CoA + [Dihydrolipoyllysine-residue succinyltransferase] S-succinyldihydrolipoyllysine (R02570, EC 2.3.1.61). Catalysed by 2-oxoglutarate dehydrogenase E2 component (dihydrolipoamide succinyltransferase): sucB (NCTC12125_02264).
6) Enzyme N6-(dihydrolipoyl)lysine => Enzyme N6-(lipoyl)lysine. Enzyme N6-(dihydrolipoyl)lysine + NAD+ <=> Enzyme N6-(lipoyl)lysine + NADH + H+ (R07618, EC 1.8.1.4). Catalysed by dihydrolipoyl dehydrogenase: lpdA (NCTC12125_02917).
7) Succinyl-CoA <=> Succinate. ATP + Succinate + CoA <=> ADP + Orthophosphate + Succinyl-CoA (R00405, EC 6.2.1.5). Catalysed by succinyl-CoA synthetase alpha subunit: sucD (NCTC12125_02262); succinyl-CoA synthetase beta subunit: sucC (NCTC12125_02263).
8) Succinate <=> Fumarate. Quinone + Succinate <=> Hydroquinone + Fumarate (R02164, EC 1.3.5.1). Catalysed by succinate dehydrogenase flavoprotein subunit: sdhA (NCTC12125_02267); succinate dehydrogenase iron-sulfur subunit: sdhB (NCTC12125_02266); succinate dehydrogenase cytochrome b subunit: sdhC (NCTC12125_02269); succinate dehydrogenase membrane anchor subunit: sdhD (NCTC12125_02268); succinate dehydrogenase flavoprotein subunit: frdA (NCTC12125_03320); succinate dehydrogenase iron-sulfur subunit: frdB (NCTC12125_03321); succinate dehydrogenase subunit C: frdC (NCTC12125_03322); succinate dehydrogenase subunit D: frdD (NCTC12125_03323).
9) Fumarate <=> (S)-Malate. (S)-Malate <=> Fumarate + H2O (R01082, EC 4.2.1.2). Catalysed by fumarate hydratase, class I: fumA_1 (NCTC12125_00699), fumA_2 (NCTC12125_01457); fumarate hydratase, class II: fumC (NCTC12125_01456).
10) (S)-Malate => Oxaloacetate. (S)-Malate + NAD+ <=> Oxaloacetate + NADH + H+ (R00342, EC 1.1.1.37). Catalysed by malate dehydrogenase: mdh (NCTC12125_04400). Alternatively: (S)-Malate + Quinone <=> Oxaloacetate + Hydroquinone (R00361, EC 1.1.5.4). Catalysed by malate dehydrogenase (quinone): mqo_1 (NCTC12125_00448), mqo_2 (NCTC12125_04805).

## Pentose phosphate pathway, oxidative phase, glucose-6P => ribulose-5P (module M00006, complete in this genome)
1) beta-D-Glucose 6-phosphate => D-Glucono-1,5-lactone 6-phosphate. beta-D-Glucose 6-phosphate + NADP+ <=> D-Glucono-1,5-lactone 6-phosphate + NADPH + H+ (R02736, EC 1.1.1.363, 1.1.1.49). Catalysed by glucose-6-phosphate 1-dehydrogenase: zwf (NCTC12125_00944). Alternatively: beta-D-Glucose 6-phosphate + NAD+ <=> D-Glucono-1,5-lactone 6-phosphate + NADH + H+ (R10907, EC 1.1.1.363). Catalysed by glucose-6-phosphate 1-dehydrogenase: zwf.
2) D-Glucono-1,5-lactone 6-phosphate => 6-Phospho-D-gluconate. D-Glucono-1,5-lactone 6-phosphate + H2O <=> 6-Phospho-D-gluconate (R02035, EC 3.1.1.31). Catalysed by 6-phosphogluconolactonase: pgl (NCTC12125_02222), NCTC12125_03195.
3) 6-Phospho-D-gluconate => D-Ribulose 5-phosphate. 6-Phospho-D-gluconate + NADP+ <=> D-Ribulose 5-phosphate + CO2 + NADPH + H+ (R01528, EC 1.1.1.44). Catalysed by 6-phosphogluconate dehydrogenase: gnd (NCTC12125_00639). Alternatively: 6-Phospho-D-gluconate + NAD+ <=> D-Ribulose 5-phosphate + CO2 + NADH + H+ (R10221, EC 1.1.1.343). Catalysed by 6-phosphogluconate dehydrogenase: gnd.

## Glyoxylate cycle (module M00012, complete in this genome)
1) Acetyl-CoA + Oxaloacetate <=> Citrate. Reaction R00351 (gltA), as in step 1 of module M00009.
2) Citrate => cis-Aconitate. Reaction R01325 (acnA, acnB), as in step 2 of module M00009.
3) cis-Aconitate => Isocitrate. Reaction R01900 (acnA, acnB), as in step 2 of module M00009.
4) Isocitrate => Glyoxylate. Isocitrate <=> Succinate + Glyoxylate (R00479, EC 4.1.3.1). Catalysed by isocitrate/methylisocitrate lyase: aceA_1 (NCTC12125_03486), aceA_2 (NCTC12125_03487).
5) Acetyl-CoA + Glyoxylate <=> (S)-Malate. (S)-Malate + CoA <=> Acetyl-CoA + H2O + Glyoxylate (R00472, EC 2.3.3.9). Catalysed by malate synthase: aceB (NCTC12125_03488).
6) (S)-Malate <=> Oxaloacetate. Reaction R00342 (mdh), as in step 10 of module M00009.

## Entner-Doudoroff pathway, glucose-6P => glyceraldehyde-3P + pyruvate (module M00008, complete in this genome)
1) beta-D-Glucose 6-phosphate => D-Glucono-1,5-lactone 6-phosphate. Reaction R02736 (zwf), as in step 1 of module M00006.
2) D-Glucono-1,5-lactone 6-phosphate => 6-Phospho-D-gluconate. Reaction R02035 (pgl, NCTC12125_03195), as in step 2 of module M00006.
3) 6-Phospho-D-gluconate => 2-Dehydro-3-deoxy-6-phospho-D-gluconate. 6-Phospho-D-gluconate <=> 2-Dehydro-3-deoxy-6-phospho-D-gluconate + H2O (R02036, EC 4.2.1.12). Catalysed by phosphogluconate dehydratase: ilvD_1 (NCTC12125_00945).
4) 2-Dehydro-3-deoxy-6-phospho-D-gluconate <=> D-Glyceraldehyde 3-phosphate + Pyruvate (R05605, EC 4.1.2.14). Catalysed by 2-dehydro-3-deoxyphosphogluconate aldolase / (4S)-4-hydroxy-2-oxoglutarate aldolase: eda (NCTC12125_00946).

## Glycine cleavage system (module M00621, complete in this genome)
1) Glycine + Lipoylprotein <=> [Protein]-S8-aminomethyldihydrolipoyllysine + CO2 (R03425, EC 1.4.4.2). Catalysed by glycine cleavage system P protein (glycine dehydrogenase): gcvP (NCTC12125_04736).
2) [Protein]-S8-aminomethyldihydrolipoyllysine + Tetrahydrofolate <=> Dihydrolipoylprotein + 5,10-Methylenetetrahydrofolate + Ammonia (R04125, EC 2.1.2.10). Catalysed by glycine cleavage system T protein (aminomethyltransferase): gcvT (NCTC12125_04734).
3) Dihydrolipoylprotein => Lipoylprotein. Dihydrolipoylprotein + NAD+ <=> Lipoylprotein + NADH + H+ (R03815, EC 1.8.1.4). Catalysed by dihydrolipoyl dehydrogenase: lpdA.
4) From the substrate of step 2: Glycine + Tetrahydrofolate => Ammonia + 5,10-Methylenetetrahydrofolate. Glycine + Tetrahydrofolate + NAD+ <=> 5,10-Methylenetetrahydrofolate + Ammonia + CO2 + NADH + H+ (R01221, EC 1.4.1.27). Catalysed by glycine cleavage system P protein (glycine dehydrogenase): gcvP; dihydrolipoyl dehydrogenase: lpdA; glycine cleavage system T protein (aminomethyltransferase): gcvT; glycine cleavage system H protein: gcvH (NCTC12125_04735).

## Serine biosynthesis, glycerate-3P => serine (module M00020, complete in this genome)
1) 3-Phospho-D-glycerate => 3-Phosphonooxypyruvate. 3-Phospho-D-glycerate + NAD+ <=> 3-Phosphonooxypyruvate + NADH + H+ (R01513, EC 1.1.1.95). Catalysed by D-3-phosphoglycerate dehydrogenase / 2-oxoglutarate reductase: serA (NCTC12125_04726).
2) 3-Phosphonooxypyruvate => O-Phospho-L-serine. O-Phospho-L-serine + 2-Oxoglutarate <=> 3-Phosphonooxypyruvate + L-Glutamate (R04173, EC 2.6.1.52). Catalysed by phosphoserine aminotransferase: serC (NCTC12125_02049).
3) O-Phospho-L-serine => L-Serine. O-Phospho-L-serine + H2O <=> L-Serine + Orthophosphate (R00582, EC 3.1.3.3). Catalysed by phosphoserine phosphatase: serB (NCTC12125_03068).

## Pyruvate oxidation, pyruvate => acetyl-CoA (module M00307, complete in this genome)
1) Pyruvate + Thiamin diphosphate => 2-(alpha-Hydroxyethyl)thiamine diphosphate. Pyruvate + Thiamin diphosphate <=> 2-(alpha-Hydroxyethyl)thiamine diphosphate + CO2 (R00014, EC 1.2.4.1). Catalysed by pyruvate dehydrogenase E1 component: aceE (NCTC12125_02919).
2) 2-(alpha-Hydroxyethyl)thiamine diphosphate + Enzyme N6-(lipoyl)lysine <=> [Dihydrolipoyllysine-residue acetyltransferase] S-acetyldihydrolipoyllysine + Thiamin diphosphate (R03270, EC 1.2.4.1). Catalysed by pyruvate dehydrogenase E1 component: aceE.
3) [Dihydrolipoyllysine-residue acetyltransferase] S-acetyldihydrolipoyllysine => Acetyl-CoA + Enzyme N6-(dihydrolipoyl)lysine. Acetyl-CoA + Enzyme N6-(dihydrolipoyl)lysine <=> CoA + [Dihydrolipoyllysine-residue acetyltransferase] S-acetyldihydrolipoyllysine (R02569, EC 2.3.1.12). Catalysed by pyruvate dehydrogenase E2 component (dihydrolipoyllysine-residue acetyltransferase): aceF (NCTC12125_02918).
* Alternative to steps 1-3: Pyruvate => Acetyl-CoA. Pyruvate + CoA + NAD+ <=> Acetyl-CoA + CO2 + NADH + H+ (R00209, EC 1.2.1.104). Catalysed by pyruvate dehydrogenase E1 component: aceE; dihydrolipoyl dehydrogenase: lpdA; pyruvate dehydrogenase E2 component (dihydrolipoyllysine-residue acetyltransferase): aceF. Alternatively: 2 Reduced ferredoxin + Acetyl-CoA + CO2 + 2 H+ <=> 2 Oxidized ferredoxin + Pyruvate + CoA (R01196, EC 1.2.7.1). Catalysed by pyruvate-ferredoxin/flavodoxin oxidoreductase: porB (NCTC12125_01546). Alternatively: Pyruvate + CoA + Oxidized flavodoxin <=> Acetyl-CoA + CO2 + Reduced flavodoxin (R10866, EC 1.2.8.1). Catalysed by pyruvate-ferredoxin/flavodoxin oxidoreductase: porB.
4) Enzyme N6-(dihydrolipoyl)lysine => Enzyme N6-(lipoyl)lysine. Reaction R07618 (lpdA), as in step 6 of module M00009.

## Cysteine biosynthesis, serine => cysteine (module M00021, complete in this genome)
1) L-Serine => O-Acetyl-L-serine. L-Serine + Acetyl-CoA <=> O-Acetyl-L-serine + CoA (R00586, EC 2.3.1.30). Catalysed by serine O-acetyltransferase: cysE_2 (NCTC12125_03954).
2) O-Acetyl-L-serine + Hydrogen sulfide => L-Cysteine. O-Acetyl-L-serine + Hydrogen sulfide <=> L-Cysteine + Acetate (R00897, EC 2.5.1.47). Catalysed by cysteine synthase: cysK_1 (NCTC12125_00292), cysK_2 (NCTC12125_02583).

## Phosphate acetyltransferase-acetate kinase pathway, acetyl-CoA => acetate (module M00579, complete in this genome)
1) Acetyl-CoA <=> Acetyl phosphate. Acetyl-CoA + Orthophosphate <=> CoA + Acetyl phosphate (R00230, EC 2.3.1.8). Catalysed by phosphate acetyltransferase: pta (NCTC12125_00378); putative phosphotransacetylase: pduL (NCTC12125_01931).
2) Acetyl phosphate <=> Acetate. ATP + Acetate <=> ADP + Acetyl phosphate (R00315, EC 2.7.2.1). Catalysed by acetate kinase: ackA_1 (NCTC12125_00379), ackA_2 (NCTC12125_00380).

## Pentose phosphate pathway (Pentose phosphate cycle) (module M00004, partly present)
1) beta-D-Glucose 6-phosphate => D-Glucono-1,5-lactone 6-phosphate. Reaction R02736 (zwf), as in step 1 of module M00006. Alternatively: Reaction R10907 (zwf), as in step 1 of module M00006.
2) D-Glucono-1,5-lactone 6-phosphate => 6-Phospho-D-gluconate. Reaction R02035 (pgl, NCTC12125_03195), as in step 2 of module M00006.
3) 6-Phospho-D-gluconate => D-Ribulose 5-phosphate. Reaction R01528 (gnd), as in step 3 of module M00006. Alternatively: Reaction R10221 (gnd), as in step 3 of module M00006.
4) D-Ribulose 5-phosphate <=> D-Xylulose 5-phosphate (R01529, EC 5.1.3.1). Catalysed by ribulose-phosphate 3-epimerase: rpe (NCTC12125_04265).
5) From the product of step 3: D-Ribulose 5-phosphate <=> D-Ribose 5-phosphate. D-Ribose 5-phosphate <=> D-Ribulose 5-phosphate (R01056, EC 5.3.1.6). Catalysed by ribose 5-phosphate isomerase A: rpiA (NCTC12125_04725).
6) D-Ribose 5-phosphate + D-Xylulose 5-phosphate <=> Sedoheptulose 7-phosphate + D-Glyceraldehyde 3-phosphate. Sedoheptulose 7-phosphate + D-Glyceraldehyde 3-phosphate <=> D-Ribose 5-phosphate + D-Xylulose 5-phosphate (R01641, EC 2.2.1.1). Catalysed by transketolase: tktA_1 (NCTC12125_02875), tktA_2 (NCTC12125_04709).
7) Sedoheptulose 7-phosphate + D-Glyceraldehyde 3-phosphate <=> D-Erythrose 4-phosphate + D-Fructose 6-phosphate. Reaction R08575. No gene is listed for this step.
8) D-Erythrose 4-phosphate + D-Xylulose 5-phosphate <=> D-Fructose 6-phosphate + D-Glyceraldehyde 3-phosphate. D-Fructose 6-phosphate + D-Glyceraldehyde 3-phosphate <=> D-Erythrose 4-phosphate + D-Xylulose 5-phosphate (R01067, EC 2.2.1.1). Catalysed by transketolase: tktA_1, tktA_2.
9) D-Fructose 6-phosphate <=> alpha-D-Glucose 6-phosphate. Reaction R13199 (pgi), as in step 2 of module M00001.
10) alpha-D-Glucose 6-phosphate <=> beta-D-Glucose 6-phosphate (R02739, EC 5.3.1.9). Catalysed by glucose-6-phosphate isomerase: pgi.

## Reductive pentose phosphate cycle (Calvin cycle) (module M00165, partly present)
1) CO2 + D-Ribulose 1,5-bisphosphate => 3-Phospho-D-glycerate. Reaction R00024. No gene is listed for this step.
2) 3-Phospho-D-glycerate <=> 3-Phospho-D-glyceroyl phosphate. Reaction R01512 (pgk), as in step 7 of module M00001.
3) 3-Phospho-D-glyceroyl phosphate <=> D-Glyceraldehyde 3-phosphate. Reaction R01061 (gap, gapA), as in step 6 of module M00001.
4) D-Glyceraldehyde 3-phosphate <=> Glycerone phosphate. Reaction R01015 (tpiA), as in step 5 of module M00001.
5) D-Glyceraldehyde 3-phosphate + Glycerone phosphate <=> D-Fructose 1,6-bisphosphate. Reaction R01068 (fbaA, fbaB), as in step 4 of module M00001.
6) D-Fructose 1,6-bisphosphate => D-Fructose 6-phosphate. D-Fructose 1,6-bisphosphate + H2O <=> D-Fructose 6-phosphate + Orthophosphate (R00762, EC 3.1.3.11). Catalysed by fructose-1,6-bisphosphatase II: glpX (NCTC12125_03910); fructose-1,6-bisphosphatase I: fbp (NCTC12125_03240).
7) D-Fructose 6-phosphate + D-Glyceraldehyde 3-phosphate <=> D-Erythrose 4-phosphate + D-Xylulose 5-phosphate. Reaction R01067 (tktA_1, tktA_2), as in step 8 of module M00004.
8) D-Erythrose 4-phosphate + Glycerone phosphate => Sedoheptulose 1,7-bisphosphate. Sedoheptulose 1,7-bisphosphate <=> Glycerone phosphate + D-Erythrose 4-phosphate (R01829, EC 4.1.2.13). Catalysed by fructose-bisphosphate aldolase, class II: fbaA; fructose-bisphosphate aldolase, class I: fbaB.
9) From the product of step 7: D-Erythrose 4-phosphate + D-Fructose 6-phosphate <=> Sedoheptulose 7-phosphate + D-Glyceraldehyde 3-phosphate. Reaction R08575. No gene is listed for this step.
10) From the product of step 8: Sedoheptulose 1,7-bisphosphate => Sedoheptulose 7-phosphate. Reaction R01845. No gene is listed for this step.
11) Sedoheptulose 7-phosphate + D-Glyceraldehyde 3-phosphate <=> D-Ribose 5-phosphate + D-Xylulose 5-phosphate. Reaction R01641 (tktA_1, tktA_2), as in step 6 of module M00004.
12) D-Ribose 5-phosphate <=> D-Ribulose 5-phosphate. Reaction R01056 (rpiA), as in step 5 of module M00004.
13) From the product of step 11: D-Xylulose 5-phosphate <=> D-Ribulose 5-phosphate. Reaction R01529 (rpe), as in step 4 of module M00004.
14) D-Ribulose 5-phosphate => D-Ribulose 1,5-bisphosphate. Reaction R01523. No gene is listed for this step.

## Reductive citrate cycle (Arnon-Buchanan cycle) (module M00173, partly present)
1) Acetyl-CoA <=> Pyruvate. Reaction R01196 (porB), as in the alternative to steps 1-3 of module M00307. Alternatively: Reaction R10866 (porB), as in the alternative to steps 1-3 of module M00307.
2) Pyruvate => Phosphoenolpyruvate. ATP + Pyruvate + H2O <=> AMP + Phosphoenolpyruvate + Orthophosphate (R00199, EC 2.7.9.2). Catalysed by pyruvate, water dikinase: ppsA (NCTC12125_01146).
3) Phosphoenolpyruvate => Oxaloacetate. Orthophosphate + Oxaloacetate <=> H2O + Phosphoenolpyruvate + CO2 (R00345, EC 4.1.1.31). Catalysed by phosphoenolpyruvate carboxylase: ppc (NCTC12125_03655).
4) Oxaloacetate <=> (S)-Malate. Reaction R00342 (mdh), as in step 10 of module M00009.
5) (S)-Malate <=> Fumarate. Reaction R01082 (fumA_1, fumA_2, fumC), as in step 9 of module M00009.
6) Fumarate <=> Succinate. Reaction R02164 (sdhA, sdhB, sdhC, sdhD, frdA, frdB, frdC, frdD), as in step 8 of module M00009.
7) Succinate <=> Succinyl-CoA. Reaction R00405 (sucD, sucC), as in step 7 of module M00009.
8) Succinyl-CoA <=> 2-Oxoglutarate. Reaction R01197. No gene is listed for this step.
9) 2-Oxoglutarate <=> Isocitrate. Reaction R00267 (icd_2), as in step 3 of module M00009.
10) Isocitrate => cis-Aconitate. Reaction R01900 (acnA, acnB), as in step 2 of module M00009.
11) cis-Aconitate => Citrate. Reaction R01325 (acnA, acnB), as in step 2 of module M00009.
12) Citrate => (3S)-Citryl-CoA. Reaction R01322. No gene is listed for this step.
13) (3S)-Citryl-CoA => Oxaloacetate + Acetyl-CoA. Reaction R00354. No gene is listed for this step.

## Further reactions
* Acetyl-CoA => Malonyl-CoA. ATP + Acetyl-CoA + HCO3- <=> ADP + Orthophosphate + Malonyl-CoA (R00742, EC 6.4.1.2). Catalysed by acetyl-CoA carboxylase, biotin carboxylase subunit: accC_1 (NCTC12125_04374); acetyl-CoA carboxylase carboxyl transferase subunit alpha: accA (NCTC12125_02839); acetyl-CoA carboxylase carboxyl transferase subunit beta: accD_1 (NCTC12125_00357); acetyl-CoA carboxylase biotin carboxyl carrier protein: accB (NCTC12125_04376).
* 3-Hydroxypropionyl-CoA => Propenoyl-CoA. 3-Hydroxypropionyl-CoA <=> Propenoyl-CoA + H2O (R03045, EC 4.2.1.17). Catalysed by 3-hydroxyacyl-CoA dehydrogenase / enoyl-CoA hydratase / 3-hydroxybutyryl-CoA epimerase: fadJ (NCTC12125_00335); 3-hydroxyacyl-CoA dehydrogenase / enoyl-CoA hydratase / 3-hydroxybutyryl-CoA epimerase / enoyl-CoA isomerase: fadB (NCTC12125_03550).
* Crotonoyl-CoA <=> (S)-3-Hydroxybutanoyl-CoA. (S)-3-Hydroxybutanoyl-CoA <=> Crotonoyl-CoA + H2O (R03026, EC 4.2.1.17). Catalysed by 3-hydroxyacyl-CoA dehydrogenase / enoyl-CoA hydratase / 3-hydroxybutyryl-CoA epimerase: fadJ; 3-hydroxyacyl-CoA dehydrogenase / enoyl-CoA hydratase / 3-hydroxybutyryl-CoA epimerase / enoyl-CoA isomerase: fadB.
* (S)-3-Hydroxybutanoyl-CoA <=> Acetoacetyl-CoA. (S)-3-Hydroxybutanoyl-CoA + NAD+ <=> Acetoacetyl-CoA + NADH + H+ (R01975, EC 1.1.1.35). Catalysed by 3-hydroxyacyl-CoA dehydrogenase / enoyl-CoA hydratase / 3-hydroxybutyryl-CoA epimerase: fadJ; 3-hydroxyacyl-CoA dehydrogenase / enoyl-CoA hydratase / 3-hydroxybutyryl-CoA epimerase / enoyl-CoA isomerase: fadB.
* Acetoacetyl-CoA <=> Acetyl-CoA. 2 Acetyl-CoA <=> CoA + Acetoacetyl-CoA (R00238, EC 2.3.1.9). Catalysed by acetyl-CoA C-acetyltransferase: thlA (NCTC12125_04809).
* Hydrogen peroxide => Oxygen. 2 Hydrogen peroxide <=> Oxygen + 2 H2O (R00009, EC 1.11.1.6). Catalysed by catalase: katE (NCTC12125_00410).
* Glycine => L-Serine. 5,10-Methylenetetrahydrofolate + Glycine + H2O <=> Tetrahydrofolate + L-Serine (R00945, EC 2.1.2.1). Catalysed by glycine hydroxymethyltransferase: glyA (NCTC12125_00173).
* (S)-Malate <=> Pyruvate. (S)-Malate + NAD+ <=> Pyruvate + CO2 + NADH + H+ (R00214, EC 1.1.1.38). Catalysed by malate dehydrogenase (oxaloacetate-decarboxylating): maeA (NCTC12125_01309).
* Acetate => Acetyl-CoA. ATP + Acetate + CoA <=> AMP + Diphosphate + Acetyl-CoA (R00235, EC 6.2.1.1). Catalysed by acetyl-CoA synthetase: acs (NCTC12125_03413).
* CO2 => Formate. CO2 + Hydrogen <=> Formate (R12754, EC 1.17.98.5). Catalysed by formate dehydrogenase (hydrogenase) / hydrogen-dependent carbon dioxide reductase: fdhF_1 (NCTC12125_03409), fdhF_2 (NCTC12125_04990).
* 10-Formyltetrahydrofolate => 5,10-Methenyltetrahydrofolate. 5,10-Methenyltetrahydrofolate + H2O <=> 10-Formyltetrahydrofolate + H+ (R01655, EC 3.5.4.9). Catalysed by methylenetetrahydrofolate dehydrogenase (NADP+) / methenyltetrahydrofolate cyclohydrolase: folD (NCTC12125_02499).
* 5,10-Methenyltetrahydrofolate => 5,10-Methylenetetrahydrofolate. 5,10-Methylenetetrahydrofolate + NADP+ <=> 5,10-Methenyltetrahydrofolate + NADPH (R01220, EC 1.5.1.5). Catalysed by methylenetetrahydrofolate dehydrogenase (NADP+) / methenyltetrahydrofolate cyclohydrolase: folD.
* 5,10-Methylenetetrahydrofolate => 5-Methyltetrahydrofolate. 5-Methyltetrahydrofolate + NAD+ <=> 5,10-Methylenetetrahydrofolate + NADH + H+ (R07168, EC 1.5.1.54). Catalysed by methylenetetrahydrofolate reductase (NADH): metF (NCTC12125_03666).
* 2-Dehydro-3-deoxy-D-gluconate => 2-Dehydro-3-deoxy-6-phospho-D-gluconate. ATP + 2-Dehydro-3-deoxy-D-gluconate <=> ADP + 2-Dehydro-3-deoxy-6-phospho-D-gluconate (R01541, EC 2.7.1.45). Catalysed by 2-dehydro-3-deoxygluconokinase: ydjH_1 (NCTC12125_04003), ydjH_2 (NCTC12125_04039).
* Oxaloacetate => Phosphoenolpyruvate. ATP + Oxaloacetate <=> ADP + Phosphoenolpyruvate + CO2 (R00341, EC 4.1.1.49). Catalysed by phosphoenolpyruvate carboxykinase (ATP): pckA (NCTC12125_04248).
* (S)-Malate <=> Pyruvate + CO2. (S)-Malate + NADP+ <=> Pyruvate + CO2 + NADPH + H+ (R00216, EC 1.1.1.40). Catalysed by malate dehydrogenase (oxaloacetate-decarboxylating)(NADP+): maeB_1 (NCTC12125_00263).
* D-Ribose 5-phosphate <=> 5-Phospho-alpha-D-ribose 1-diphosphate. ATP + D-Ribose 5-phosphate <=> AMP + 5-Phospho-alpha-D-ribose 1-diphosphate (R01049, EC 2.7.6.1). Catalysed by ribose-phosphate pyrophosphokinase: prs (NCTC12125_01065).
* (Z)-But-2-ene-1,2,3-tricarboxylate <=> (2S,3R)-3-Hydroxybutane-1,2,3-tricarboxylate. (2S,3R)-3-Hydroxybutane-1,2,3-tricarboxylate <=> (Z)-But-2-ene-1,2,3-tricarboxylate + H2O (R04425, EC 4.2.1.99). Catalysed by aconitate hydratase 2 / 2-methylisocitrate dehydratase: acnB; aconitate hydratase A / 2-methylisocitrate dehydratase: acnA.
* Crotonoyl-CoA => Butanoyl-CoA. Butanoyl-CoA + NAD+ <=> Crotonoyl-CoA + NADH + H+ (R01171, EC 1.3.1.44). Catalysed by enoyl-[acyl-carrier protein] reductase / trans-2-enoyl-CoA reductase (NAD+): NCTC12125_03625.
* (S)-3-Hydroxybutanoyl-CoA <=> Acetoacetyl-CoA. (S)-3-Hydroxybutanoyl-CoA + NADP+ <=> Acetoacetyl-CoA + NADPH + H+ (R01976, EC 1.1.1.157). Catalysed by 3-hydroxybutyryl-CoA dehydrogenase: paaH (NCTC12125_01346).
* 2-Oxoglutarate => Succinyl-CoA. 2-Oxoglutarate + CoA + NAD+ <=> Succinyl-CoA + CO2 + NADH + H+ (R08549, EC 1.2.1.105). Catalysed by 2-oxoglutarate dehydrogenase E1 component: sucA; dihydrolipoyl dehydrogenase: lpdA; 2-oxoglutarate dehydrogenase E2 component (dihydrolipoamide succinyltransferase): sucB.
* alpha-D-Glucose 6-phosphate <=> beta-D-Fructose 6-phosphate (R02740, EC 5.3.1.9). Catalysed by glucose-6-phosphate isomerase: pgi.
* L-Serine => Ammonia + Pyruvate. L-Serine <=> Pyruvate + Ammonia (R00220, EC 4.3.1.17, 4.3.1.19). Catalysed by L-serine dehydratase: sdaA (NCTC12125_00988), tdcG (NCTC12125_04517), sdaB (NCTC12125_04904); threonine dehydratase: ilvA (NCTC12125_03626), tdcB (NCTC12125_04513).
* Ammonia => Carbamoyl phosphate. ATP + Ammonia + HCO3- <=> ADP + Carbamoyl phosphate + H2O (R00150, EC 2.7.2.2). Catalysed by carbamate kinase: arcC1 (NCTC12125_03359).
* Formate => CO2. Formate + NAD+ <=> H+ + CO2 + NADH (R00519, EC 1.17.1.9). Catalysed by formate dehydrogenase major subunit: fdoG_2 (NCTC12125_03711); formate dehydrogenase iron-sulfur subunit: fdoH (NCTC12125_03712); formate dehydrogenase subunit gamma: fdoI_2 (NCTC12125_03714).
* D-Gluconic acid => 6-Phospho-D-gluconate. ATP + D-Gluconic acid <=> ADP + 6-Phospho-D-gluconate (R01737, EC 2.7.1.12). Catalysed by gluconokinase: gntK_1 (NCTC12125_02996), gntK_2 (NCTC12125_04215).
* Formaldehyde => Formate. S-Formylglutathione + H2O <=> Formate + Glutathione (R00527, EC 3.1.2.12). Catalysed by S-formylglutathione hydrolase: yeiG (NCTC12125_00495).
* Formaldehyde => Formate. S-(Hydroxymethyl)glutathione + NAD+ <=> S-Formylglutathione + NADH + H+ (R06983, EC 1.1.1.284). Catalysed by S-(hydroxymethyl)glutathione dehydrogenase / alcohol dehydrogenase: frmA (NCTC12125_01228).

## Modules complete in this genome
* Serine biosynthesis, glycerate-3P => serine (M00020)
* Cysteine biosynthesis, serine => cysteine (M00021)
* Citrate cycle, first carbon oxidation, oxaloacetate => 2-oxoglutarate (M00010)
* Citrate cycle, second carbon oxidation, 2-oxoglutarate => oxaloacetate (M00011)
* Glyoxylate cycle (M00012)
* Glycolysis, core module involving three-carbon compounds (M00002)
* PRPP biosynthesis, ribose-5P => PRPP (M00005)
* Pentose phosphate pathway, oxidative phase, glucose-6P => ribulose-5P (M00006)
* Glycolysis (Embden-Meyerhof pathway), glucose => pyruvate (M00001)
* Entner-Doudoroff pathway, glucose-6P => glyceraldehyde-3P + pyruvate (M00008)
* Citrate cycle (TCA cycle, Krebs cycle) (M00009)
* Glycine cleavage system (M00621)
* Phosphate acetyltransferase-acetate kinase pathway, acetyl-CoA => acetate (M00579)
* CAM (Crassulacean acid metabolism), dark (M00168)
* Pyruvate oxidation, pyruvate => acetyl-CoA (M00307)
